Inositol phosphate metabolism in Escherichia coli KTE223
Subsystem of AGORA2 Escherichia coli KTE223, a genome-scale metabolic model of Escherichia coli KTE223, version 2.01. It holds 11 reactions and 10 genes.

- H2O + 1-phosphatidyl-1D-myo-inositol 3,4-bisphosphate(5-) -> 1-phosphatidyl-1D-myo-inositol 3-phosphate(3-) + phosphate in the cytosol. 1-Phosphatidyl-1D-Myo-Inositol-3, 4-Bisphosphate 4-Phosphohydrolase (EC 3.1.3.66), encoded by A17K_RS21730.
- ATP + 1D-myo-inositol 1,4,5-trisphosphate(6-) -> ADP + H+ + 1D-myo-inositol 1,3,4,5-tetrakisphosphate(8-) in the cytosol. Inositol-1, 4, 5-Trisphosphate 3-Kinase, encoded by A17K_RS16430 or WP_000570571.1.
- H2O + 1D-myo-inositol 1,3,4,5-tetrakisphosphate(8-) -> 1D-myo-inositol 1,3,4-trisphosphate(6-) + phosphate in the cytosol. Inositol-1, 3, 4, 5-Trisphosphate 5-Phosphatase, encoded by WP_000589433.1.
- H2O + 1D-myo-inositol 1,4,5-trisphosphate(6-) -> (1R,2R,3R,4R,5R,6S)-2,3,5,6-tetrahydroxy-4-(phosphonatooxy)cyclohexyl phosphate + phosphate in the cytosol. Inositol-1, 4, 5-Trisphosphate 5-Phosphatase, encoded by WP_000589433.1.
- H2O + 1D-myo-inositol 1-phosphate(2-) -> myo-inositol + phosphate in the cytosol. Myo-Inositol 1-Phosphatase (EC 3.1.3.25), encoded by A17K_RS07845.
- H2O + 1D-myo-Inositol 3,4-bisphosphate -> 1D-myo-inositol 3-phosphate(2-) + phosphate in the cytosol. Inositol-3, 4-Bisphosphate 4-Phosphatase (EC 3.1.3.66), encoded by A17K_RS21730.
- H2O + 1D-myo-inositol 3-phosphate(2-) -> myo-inositol + phosphate in the cytosol. Myo-Inositol 3-Phosphatase (EC 3.1.3.25), encoded by A17K_RS07845.
- H2O + 1D-myo-inositol 4-phosphate(2-) -> myo-inositol + phosphate in the cytosol. Myo-Inositol 4-Phosphatase (EC 3.1.3.25), encoded by A17K_RS07845.
- H2O + myo-inositol hexakisphosphate(12-) <-> myo-inositol 1,3,4,5,6-pentakisphosphate(10-) + phosphate in the cytosol. myo-Inositol-hexakisphosphate 6-phosphohydrolase, encoded by A17K_RS20775 or WP_001132956.1.
- H2O + 1-phosphatidyl-1D-myo-inositol 3,4,5-trisphosphate(7-) <-> phosphatidylinositol 4,5-bisphosphate + phosphate in the cytosol. Phosphatidylinositol-3,4,5-trisphosphate 3-phosphohydrolase, encoded by WP_000491477.1.
- ATP + 1-phosphatidyl-1D-myo-inositol 4-phosphate(3-) <-> ADP + H+ + phosphatidylinositol 4,5-bisphosphate in the cytosol. ATP:1-phosphatidyl-1D-myo-inositol-4-phosphate 5-phosphotransferase, encoded by WP_000193393.1 or WP_000818618.1.